Pathway: Phosphotransferase system (PTS) - Klebsiella pneumoniae subsp. pneumoniae ATCC 43816 KPPR1
KEGG pathway kpt02060
Organism: Klebsiella pneumoniae subsp. pneumoniae ATCC 43816 KPPR1 (Prokaryotes > Bacteria > Enterobacteria > Klebsiella)
Derived from the reference map by orthology, which does not show that the pathway is active here.
Class: Environmental Information Processing > Membrane transport

The phosphoenolpyruvate (PEP)-dependent phosphotransferase system (PTS) is a major mechanism used by bacteria for uptake of carbohydrates, particularly hexoses, hexitols, and disaccharides, where the source of energy is from PEP. The PTS consists of two general components, enzyme I (EI) and histidine phosphocarrier protein (HPr), and of membrane-bound sugar specific permeases (enzymes II). Each enzyme II (EII) complex consists of one or two hydrophobic integral membrane domains (domains C and D) and two hydrophilic domains (domains A and B). EII complexes may exist as distinct proteins or as a single multidomain protein. The PTS catalyzes the uptake of carbohydrates and their conversion into their respective phosphoesters during transport. There are four successive phosphoryl transfers in the PTS. Initial autophosphorylation of EI, using PEP as a substrate, is followed by transfer of the phosphoryl group from EI to HPr. EIIA catalyzes the self-phosphoryl transfer from HPr after which the phosphoryl group is transferred to histidine or cysteine residues of EIIB. The sugar is transported through the membrane-bound EIIC and is phosphorylated by the appropriate sugar-specific EIIB.

Interactions and regulation (reference wiring, genes placed by orthology):
Key: -> activation, -| inhibition, => induced expression, =| repressed expression, --- binding, -+- dissociation, ..> indirect effect, -/- lost interaction, ... state change.
VK055_4748 [ptsI] -> ptsH (phosphorylation)
ptsH -> the complex of crr + ptsG; nagE; the complex of VK055_0994 [malX]/VK055_0995 [malX] + crr; sacX; VK055_4945 [bglF]; the complex of VK055_4463 [ascF] + crr; the complex of treP + crr; the complex of VK055_3422 [murP] + crr; the complex of celB group (celB, celB2, VK055_0660 [celB], VK055_2612 [celB], VK055_3410 [celB], VK055_4274 [celB], VK055_4440 [celB], VK055_4442 [celB]) + licB group (licB, gmuB, VK055_0665 [celA], VK055_2816 [celA], VK055_3106 [celA], VK055_3411 [celA]) + VK055_0666 [celC] group (VK055_0666 [celC], VK055_1225 [celC], VK055_3107 [celC], VK055_3409 [celC], VK055_4439 [celC]); VK055_0803 [cmtB]/VK055_3528 [mtlA]; the complex of manZ + manY + manX; the complex of manZ2 + manY2 + manX2 + VK055_3068 [sorF]; the complex of VK055_4478 [srlE] + VK055_1339 [srlB]/VK055_4477 [srlB] + srlA; VK055_2303 [gatC]; the complex of ulaA/VK055_0749 [ulaA]/VK055_2204 [ulaA] + ulaC/VK055_0747 [ulaC]/VK055_2202 [ulaC] + sgaB/VK055_0748 [ulaB]/VK055_2203 [ulaB]; the complex of VK055_2628 [gfrD] + VK055_2629 [gfrC] + VK055_2630 [gfrB] + VK055_2631 [gfrA] (phosphorylation)
The complex of crr + ptsG is linked to D-Glucose 6-phosphate (relation type not given)
The complex of manZ + manY + manX is linked to D-Mannose 6-phosphate (relation type not given)
nagE is linked to N-Acetyl-D-glucosamine 6-phosphate (relation type not given)
The complex of VK055_0994 [malX]/VK055_0995 [malX] + crr is linked to Maltose 6'-phosphate/D-Glucose 6-phosphate (relation type not given)
The complex of VK055_2628 [gfrD] + VK055_2629 [gfrC] + VK055_2630 [gfrB] + VK055_2631 [gfrA] is linked to Fructoselysine 6-phosphate/Glucoselysine-6-phosphate (relation type not given)
The complex of manZ2 + manY2 + manX2 + VK055_3068 [sorF] is linked to Sorbose 1-phosphate (relation type not given)
VK055_4945 [bglF] is linked to Arbutin 6-phosphate/Salicin 6-phosphate (relation type not given)
sacX is linked to Sucrose 6-phosphate (relation type not given)
The complex of VK055_4463 [ascF] + crr is linked to Arbutin 6-phosphate/Salicin 6-phosphate/6-Phospho-beta-D-glucosyl-(1,4)-D-glucose (relation type not given)
The complex of VK055_3422 [murP] + crr is linked to N-Acetylmuramic acid 6-phosphate (relation type not given)
The complex of treP + crr is linked to alpha,alpha'-Trehalose 6-phosphate (relation type not given)
VK055_2303 [gatC] is linked to Galactitol 1-phosphate (relation type not given)
The complex of VK055_4478 [srlE] + VK055_1339 [srlB]/VK055_4477 [srlB] + srlA is linked to Sorbitol 6-phosphate (relation type not given)
VK055_0803 [cmtB]/VK055_3528 [mtlA] is linked to D-Mannitol 1-phosphate (relation type not given)
The complex of ulaA/VK055_0749 [ulaA]/VK055_2204 [ulaA] + ulaC/VK055_0747 [ulaC]/VK055_2202 [ulaC] + sgaB/VK055_0748 [ulaB]/VK055_2203 [ulaB] is linked to L-Ascorbate 6-phosphate (relation type not given)
The complex of celB group + licB group + VK055_0666 [celC] group is linked to N,N'-Diacetylchitobiose 6'-phosphate/6-Phospho-beta-D-glucosyl-(1,4)-D-glucose (relation type not given)
VK055_4748 [ptsI] -> ptsH/VK055_4922 [fruB] (phosphorylation)
ptsH/VK055_4922 [fruB] -> frwB group (frwB, fruA, VK055_0753 [fruA], VK055_4924 [fruA]) (phosphorylation)
D-Glucose is linked to the complex of crr + ptsG (relation type not given)
D-Mannose is linked to the complex of manZ + manY + manX (relation type not given)
pfkB is linked to beta-D-Fructose 1,6-bisphosphate (relation type not given)
N-Acetyl-D-glucosamine is linked to nagE (relation type not given)
Maltose/D-Glucose is linked to the complex of VK055_0994 [malX]/VK055_0995 [malX] + crr (relation type not given)
Sorbose is linked to the complex of manZ2 + manY2 + manX2 + VK055_3068 [sorF] (relation type not given)
Fructoselysine/Glucoselysine is linked to the complex of VK055_2628 [gfrD] + VK055_2629 [gfrC] + VK055_2630 [gfrB] + VK055_2631 [gfrA] (relation type not given)
ptsP -> VK055_3861 [ptsO] (phosphorylation)
VK055_3861 [ptsO] -> ptsN (phosphorylation)
Sucrose is linked to sacX (relation type not given)
Arbutin/Salicin is linked to VK055_4945 [bglF] (relation type not given)
Arbutin/Salicin/Cellobiose is linked to the complex of VK055_4463 [ascF] + crr (relation type not given)
Nitrogen is linked to ptsN (relation type not given)
alpha,alpha-Trehalose is linked to the complex of treP + crr (relation type not given)
N-Acetylmuramate is linked to the complex of VK055_3422 [murP] + crr (relation type not given)
D-Sorbitol is linked to the complex of VK055_4478 [srlE] + VK055_1339 [srlB]/VK055_4477 [srlB] + srlA (relation type not given)
Galactitol is linked to VK055_2303 [gatC] (relation type not given)
Mannitol is linked to VK055_0803 [cmtB]/VK055_3528 [mtlA] (relation type not given)
Ascorbate is linked to the complex of ulaA/VK055_0749 [ulaA]/VK055_2204 [ulaA] + ulaC/VK055_0747 [ulaC]/VK055_2202 [ulaC] + sgaB/VK055_0748 [ulaB]/VK055_2203 [ulaB] (relation type not given)
Cellobiose/Chitobiose is linked to the complex of celB group + licB group + VK055_0666 [celC] group (relation type not given)

Genes:
VK055_4748: PTS enzyme I [K08483; EC 2.7.3.9]
ptsH (VK055_4749): HPr [K02784]
crr (VK055_4747): glucose-specific phosphotransferase enzyme IIA component [K02777; EC 2.7.1.-]
ptsG (VK055_1366): ptsG [K02779; EC 2.7.1.199]
nagE (VK055_1831): PTS system, N-acetylglucosamine-specific IIBC component [K02804; EC 2.7.1.193]
VK055_0994: phosphotransferase system, EIIC family protein [K02791; EC 2.7.1.199, 2.7.1.208]
VK055_0995: PTS system, glucose-like IIB component domain protein [K02791; EC 2.7.1.199, 2.7.1.208]
sacX (VK055_2035): negative regulator of sacY activity [K02810; EC 2.7.1.211]
VK055_4945: PTS system, beta-glucoside-specific IIABC component family protein [K02757; EC 2.7.1.-]
VK055_4463: PTS system, maltose and glucose-specific subfamily, IIC component domain protein [K02753; EC 2.7.1.-]
VK055_0799: PTS system, glucose-like IIB component domain protein [K02750; EC 2.7.1.208, 2.7.1.-]
VK055_3379: PTS system, alpha-glucoside-specific IIBC component domain protein [K02750; EC 2.7.1.208, 2.7.1.-]
VK055_3452: PTS system, glucose-like IIB component domain protein [K02750; EC 2.7.1.208, 2.7.1.-]
treP (VK055_2812): PTS system, trehalose-specific IIBC component [K02819; EC 2.7.1.201]
VK055_3422: phosphotransferase system, EIIC family protein [K11192; EC 2.7.1.192]
VK055_0803: phosphoenolpyruvate-dependent sugar phosphotransferase system, EIIA 2 family protein [K02798; EC 2.7.1.197]
VK055_3528: mtlA [K02800; EC 2.7.1.197]
VK055_0666: PTS system, Lactose/Cellobiose specific IIA subunit [K02759; EC 2.7.1.196, 2.7.1.205]
VK055_1225: PTS system, Lactose/Cellobiose specific IIA subunit [K02759; EC 2.7.1.196, 2.7.1.205]
VK055_3107: PTS system, Lactose/Cellobiose specific IIA subunit [K02759; EC 2.7.1.196, 2.7.1.205]
VK055_3409: PTS system, Lactose/Cellobiose specific IIA subunit [K02759; EC 2.7.1.196, 2.7.1.205]
VK055_4439: PTS system, Lactose/Cellobiose specific IIA subunit [K02759; EC 2.7.1.196, 2.7.1.205]
VK055_0665: PTS system, Lactose/Cellobiose specific IIB subunit [K02760; EC 2.7.1.196, 2.7.1.205]
licB (VK055_1228): lichenan-specific phosphotransferase enzyme IIB component [K02760; EC 2.7.1.196, 2.7.1.205]
VK055_2816: PTS system, Lactose/Cellobiose specific IIB subunit [K02760; EC 2.7.1.196, 2.7.1.205]
VK055_3106: PTS system, Lactose/Cellobiose specific IIB subunit [K02760; EC 2.7.1.196, 2.7.1.205]
VK055_3411: PTS system, Lactose/Cellobiose specific IIB subunit [K02760; EC 2.7.1.196, 2.7.1.205]
gmuB (VK055_4441): oligo-beta-mannoside-specific phosphotransferaseenzyme IIB component [K02760; EC 2.7.1.196, 2.7.1.205]
VK055_0660: PTS system, lactose/cellobiose IIC component family protein [K02761]
celB (VK055_1226): PTS system, cellobiose-specific IIC component [K02761]
VK055_2612: PTS system, lactose/cellobiose IIC component family protein [K02761]
celB2 (VK055_2814): PTS system, cellobiose-specific IIC component [K02761]
VK055_3410: PTS system, lactose/cellobiose IIC component family protein [K02761]
VK055_4274: PTS system, lactose/cellobiose IIC component family protein [K02761]
VK055_4440: PTS system, lactose/cellobiose IIC component family protein [K02761]
VK055_4442: PTS system, lactose/cellobiose IIC component family protein [K02761]
manX (VK055_0117): manX [K02794; EC 2.7.1.191]
manY (VK055_0116): manY [K02795]
manZ (VK055_0115): manZ [K02796]
VK055_2631: putative PTS permease [K19506; EC 2.7.1.-]
VK055_2630: PTS system sorbose subIIB component family protein [K19507; EC 2.7.1.-]
VK055_2629: PTS system sorbose-specific iic component familyprotein [K19508]
VK055_2628: PTS system mannose/fructose/sorbose IID component family protein [K19509]
VK055_3068: PTS system, mannose/fructose/sorbose family, IIAcomponent domain protein [K02812; EC 2.7.1.206]
manX2 (VK055_3069): manX [K02813; EC 2.7.1.206]
manY2 (VK055_3070): manY [K02814]
manZ2 (VK055_3071): manZ [K02815]
VK055_1339: PTS system glucitol/sorbitol-specific IIA component family protein [K02781; EC 2.7.1.198]
VK055_4477: PTS system glucitol/sorbitol-specific IIA component family protein [K02781; EC 2.7.1.198]
VK055_4478: PTS system, glucitol/sorbitol-specific, IIBC component family protein [K02782; EC 2.7.1.198]
srlA (VK055_4479): PTS system, glucitol/sorbitol-specific, IIC component family protein [K02783]
VK055_2303: PTS system sugar-specific permease component family protein [K02775]
VK055_0747: phosphoenolpyruvate-dependent sugar phosphotransferase system, EIIA 2 family protein [K02821; EC 2.7.1.194]
VK055_2202: phosphoenolpyruvate-dependent sugar phosphotransferase system, EIIA 2 family protein [K02821; EC 2.7.1.194]
ulaC (VK055_2875): ulaC [K02821; EC 2.7.1.194]
VK055_0748: PTS system, Lactose/Cellobiose specific IIB subunit [K02822; EC 2.7.1.194]
VK055_2203: PTS system, Lactose/Cellobiose specific IIB subunit [K02822; EC 2.7.1.194]
sgaB (VK055_2876): ulaB [K02822; EC 2.7.1.194]
VK055_0749: PTS system sugar-specific permease component family protein [K03475]
VK055_2204: PTS system sugar-specific permease component family protein [K03475]
ulaA (VK055_2877): ulaA [K03475]
VK055_4922: phosphocarrier, HPr family protein [K11183; EC 2.7.1.202]
VK055_0753: PTS system, Fru family, IIC component domain protein [K02770; EC 2.7.1.202]
VK055_4924: PTS system, Fru family, IIB component domain protein [K02770; EC 2.7.1.202]
frwB (VK055_0752): frwB [K02769; EC 2.7.1.202]
fruA (VK055_0751): PTS system, fructose subfamily, IIA component domain protein [K02768; EC 2.7.1.202]
pfkB (VK055_4923): 1-phosphofructokinase [K00882; EC 2.7.1.56]
ptsP (VK055_4287): phosphoenolpyruvate-protein phosphotransferase [K08484; EC 2.7.3.9]
VK055_3861: phosphocarrier, HPr family protein [K08485]
ptsN (VK055_3863): PTS IIA-like nitrogen-regulatory protein PtsN [K02806; EC 2.7.1.-]
